One subsystem of EMBL GEMs Comamonas testosteroni TK102, a genome-scale metabolic model of Comamonas testosteroni TK102: 7 reactions and 3 genes.
The model file names no subsystems; reactions are grouped by the subsystem or pathway that their identifiers have in BiGG, VMH, KEGG or MetaCyc, so a group may be only a fragment of its pathway.

reaction | equation | compartment | EC | gene rule | PMID
3  nucleotidase  3  AMP | H2O + 3'-AMP → Adenosine + Phosphate | cytosol | 3.1.3.6 | WP_043374836.1 | -
3  nucleotidase  3  UMP | H2O + 3'-UMP → Phosphate + Uridine | cytosol | 3.1.3.6 | WP_043374836.1 | -
3  nucleotidase  3  cMP | H2O + 3'-cmp → Cytidine + Phosphate | cytosol | 3.1.3.6 | WP_043374836.1 | -
3  nucleotidase  guanosine 3  phosphate | H2O + 3'-GMP → Guanosine + Phosphate | cytosol | 3.1.3.6 | WP_043374836.1 | -
Deoxycytidine kinase | ATP + Deoxycytidine → ADP + DCMP + H+ | cytosol | 2.7.1.145, 2.7.1.213, 2.7.1.74 | - | -
Deoxyinosine kinase | ATP + Deoxyinosine → ADP + DIMP | cytosol | - | - | -
Uricase | 2 H2O + O2 + Urate → Allantoin + CO2 + Hydrogen peroxide | cytosol | 1.7.3.3 | uraH or WP_043370997.1 | -

Subsystem: Nucleotides and nucleic acids